Pathway: Metabolic pathways - Altererythrobacter sp. B11 (part 3 of 8)
KEGG pathway alb01100
Organism: Altererythrobacter sp. B11 (Prokaryotes > Bacteria > Alphaproteobacteria > Altererythrobacter)
Derived from the reference map by orthology, which does not show that the pathway is active here.

Lipoic acid biosynthesis, plants and bacteria, octanoyl-ACP => dihydrolipoyl-E2/H (module M00881, complete in this genome)
3. From the substrate of step 1: Octanoyl-[acp] <=> [Glycine cleavage system H]-N6-octanoyl-L-lysine. Octanoyl-[acp] + Glycine cleavage system H <=> [Glycine cleavage system H]-N6-octanoyl-L-lysine + Acyl-carrier protein (R12428, EC 2.3.1.181). Catalysed by lipoyl(octanoyl) transferase: AEB_P1230.
4. [Glycine cleavage system H]-N6-octanoyl-L-lysine <=> Dihydrolipoylprotein. [Glycine cleavage system H]-N6-octanoyl-L-lysine + [Fe-S] cluster scaffold protein carrying a [4Fe-4S]2+ cluster + 2 S-Adenosyl-L-methionine + 2 Reduced [2Fe-2S] ferredoxin + 8 H+ <=> Dihydrolipoylprotein + [Fe-S] cluster scaffold protein + 2 Hydrogen sulfide + 4 Fe2+ + 2 L-Methionine + 2 5'-Deoxyadenosine + 2 Oxidized [2Fe-2S] ferredoxin (R12424, EC 2.8.1.8). Catalysed by lipoyl synthase: AEB_P2281.

Guanine ribonucleotide degradation, GMP => Urate (module M00959, complete in this genome)
1. GMP <=> Guanosine. GMP + H2O <=> Guanosine + Orthophosphate (R01227, EC 3.1.3.5). Catalysed by 5'-nucleotidase: AEB_P1959; 5'-nucleotidase: AEB_P0970; 5'/3'-nucleotidase: AEB_P1261.
2. Guanosine <=> Guanine. Guanosine + Orthophosphate <=> Guanine + alpha-D-Ribose 1-phosphate (R02147, EC 2.4.2.1). Catalysed by purine-nucleoside/S-methyl-5'-thioadenosine phosphorylase / adenosine deaminase: AEB_P0491.
3. Guanine <=> Xanthine. Guanine + H2O <=> Xanthine + Ammonia (R01676, EC 3.5.4.3). Catalysed by guanine deaminase: AEB_P2965.
4. Xanthine <=> Urate. Reaction R02103 (AEB_P1719, AEB_P3040, AEB_P1720, AEB_P3041, AEB_P2962, AEB_P2963, AEB_P1721, AEB_P3042), as in step 7 of module M00958.

Zeaxanthin biosynthesis, lycopene => beta-carotene => zeaxanthin (module M01045, complete in this genome)
1. Lycopene <=> gamma-Carotene (R05341, EC 5.5.1.19). Catalysed by lycopene beta-cyclase: AEB_P3490.
2. gamma-Carotene <=> beta-Carotene (R03824, EC 5.5.1.19). Catalysed by lycopene beta-cyclase: AEB_P3490.
3. beta-Carotene => beta-Cryptoxanthin. beta-Carotene + 2 Reduced ferredoxin + H+ + Oxygen <=> beta-Cryptoxanthin + 2 Oxidized ferredoxin + H2O (R07558, EC 1.14.15.24). Catalysed by beta-carotene 3-hydroxylase: AEB_P3199.
4. beta-Cryptoxanthin => Zeaxanthin. beta-Cryptoxanthin + 2 Reduced ferredoxin + H+ + Oxygen <=> Zeaxanthin + 2 Oxidized ferredoxin + H2O (R07559, EC 1.14.15.24). Catalysed by beta-carotene 3-hydroxylase: AEB_P3199.

Serine biosynthesis, glycerate-3P => serine (module M00020, complete in this genome)
1. 3-Phospho-D-glycerate <=> 3-Phosphonooxypyruvate. 3-Phospho-D-glycerate + NAD+ <=> 3-Phosphonooxypyruvate + NADH + H+ (R01513, EC 1.1.1.95). Catalysed by D-3-phosphoglycerate dehydrogenase / 2-oxoglutarate reductase: AEB_P1381.
2. 3-Phosphonooxypyruvate <=> O-Phospho-L-serine. O-Phospho-L-serine + 2-Oxoglutarate <=> 3-Phosphonooxypyruvate + L-Glutamate (R04173, EC 2.6.1.52). Catalysed by phosphoserine aminotransferase: AEB_P1380.
3. O-Phospho-L-serine <=> L-Serine. O-Phospho-L-serine + H2O <=> L-Serine + Orthophosphate (R00582, EC 3.1.3.3). Catalysed by phosphoserine phosphatase: AEB_P1861.

Phenylalanine biosynthesis, chorismate => phenylpyruvate => phenylalanine (module M00024, complete in this genome)
1. Chorismate <=> Prephenate (R01715, EC 5.4.99.5). Catalysed by chorismate mutase: AEB_P2791.
2. Prephenate <=> Phenylpyruvate. Prephenate <=> Phenylpyruvate + H2O + CO2 (R01373, EC 4.2.1.51). Catalysed by prephenate dehydratase: AEB_P3546.
3. Phenylpyruvate <=> L-Phenylalanine. L-Phenylalanine + 2-Oxoglutarate <=> Phenylpyruvate + L-Glutamate (R00694, EC 2.6.1.1, 2.6.1.57, 2.6.1.9). Catalysed by aspartate aminotransferase: AEB_P0316; histidinol-phosphate aminotransferase: AEB_P0951; aromatic-amino-acid transaminase: AEB_P1124.

Tyrosine biosynthesis, chorismate => arogenate => tyrosine (module M00040, complete in this genome)
1. Chorismate <=> Prephenate. Reaction R01715 (AEB_P2791), as in step 1 of module M00024.
2. Prephenate <=> L-Arogenate. Oxaloacetate + L-Arogenate <=> L-Aspartate + Prephenate (R01731, EC 2.6.1.57). Catalysed by aromatic-amino-acid transaminase: AEB_P1124.
3. L-Arogenate <=> L-Tyrosine. L-Arogenate + NAD+ <=> L-Tyrosine + CO2 + NADH + H+ (R00732, EC 1.3.1.43). Catalysed by cyclohexadieny/prephenate dehydrogenase: AEB_P0950.

Proline biosynthesis, glutamate => proline (module M00015, complete in this genome)
1. L-Glutamate <=> L-Glutamyl 5-phosphate. ATP + L-Glutamate <=> ADP + L-Glutamyl 5-phosphate (R00239, EC 2.7.2.11). Catalysed by glutamate 5-kinase: AEB_P3238.
2. L-Glutamyl 5-phosphate <=> L-Glutamate 5-semialdehyde. L-Glutamate 5-semialdehyde + Orthophosphate + NADP+ <=> L-Glutamyl 5-phosphate + NADPH + H+ (R03313, EC 1.2.1.41). Catalysed by glutamate-5-semialdehyde dehydrogenase: AEB_P0549.
3. L-Glutamate 5-semialdehyde <=> (S)-1-Pyrroline-5-carboxylate. L-Glutamate 5-semialdehyde <=> (S)-1-Pyrroline-5-carboxylate + H2O (R03314). Non-enzymatic.
4. (S)-1-Pyrroline-5-carboxylate <=> L-Proline. L-Proline + NADP+ <=> (S)-1-Pyrroline-5-carboxylate + NADPH + H+ (R01251, EC 1.5.1.2). Catalysed by pyrroline-5-carboxylate reductase: AEB_P3242.

Propanoyl-CoA metabolism, propanoyl-CoA => succinyl-CoA (module M00741, complete in this genome)
1. Propanoyl-CoA <=> (S)-Methylmalonyl-CoA. ATP + Propanoyl-CoA + HCO3- <=> ADP + Orthophosphate + (S)-Methylmalonyl-CoA (R01859, EC 6.4.1.3). Catalysed by propionyl-CoA carboxylase alpha subunit: AEB_P1333; propionyl-CoA carboxylase beta subunit: AEB_P1984.
2. (S)-Methylmalonyl-CoA <=> (R)-Methylmalonyl-CoA. (R)-Methylmalonyl-CoA <=> (S)-Methylmalonyl-CoA (R02765, EC 5.1.99.1). Catalysed by methylmalonyl-CoA/ethylmalonyl-CoA epimerase: AEB_P1338.
3. (R)-Methylmalonyl-CoA <=> Succinyl-CoA (R00833, EC 5.4.99.2). Catalysed by methylmalonyl-CoA mutase: AEB_P1337.

Pyruvate oxidation, pyruvate => acetyl-CoA (module M00307, complete in this genome)
1. Pyruvate + Thiamin diphosphate => 2-(alpha-Hydroxyethyl)thiamine diphosphate. Pyruvate + Thiamin diphosphate <=> 2-(alpha-Hydroxyethyl)thiamine diphosphate + CO2 (R00014, EC 1.2.4.1, 2.2.1.6). Catalysed by pyruvate dehydrogenase E1 component subunit alpha: AEB_P2191; pyruvate dehydrogenase E1 component subunit beta: AEB_P2192; acetolactate synthase I/II/III large subunit: AEB_P0919, AEB_P1859, AEB_P2537, AEB_P2741; acetolactate synthase I/III small subunit: AEB_P1858.
2. 2-(alpha-Hydroxyethyl)thiamine diphosphate + Enzyme N6-(lipoyl)lysine <=> [Dihydrolipoyllysine-residue acetyltransferase] S-acetyldihydrolipoyllysine + Thiamin diphosphate (R03270, EC 1.2.4.1). Catalysed by pyruvate dehydrogenase E1 component subunit alpha: AEB_P2191; pyruvate dehydrogenase E1 component subunit beta: AEB_P2192.
3. [Dihydrolipoyllysine-residue acetyltransferase] S-acetyldihydrolipoyllysine => Acetyl-CoA + Enzyme N6-(dihydrolipoyl)lysine. Acetyl-CoA + Enzyme N6-(dihydrolipoyl)lysine <=> CoA + [Dihydrolipoyllysine-residue acetyltransferase] S-acetyldihydrolipoyllysine (R02569, EC 2.3.1.12). Catalysed by pyruvate dehydrogenase E2 component (dihydrolipoyllysine-residue acetyltransferase): AEB_P2253.
* Alternative to steps 1-3: Pyruvate <=> Acetyl-CoA. Pyruvate + CoA + NAD+ <=> Acetyl-CoA + CO2 + NADH + H+ (R00209, EC 1.2.1.104). Catalysed by pyruvate dehydrogenase E1 component subunit alpha: AEB_P2191; pyruvate dehydrogenase E1 component subunit beta: AEB_P2192; dihydrolipoyl dehydrogenase: AEB_P1657, AEB_P2256; pyruvate dehydrogenase E2 component (dihydrolipoyllysine-residue acetyltransferase): AEB_P2253. Alternatively: 2 Reduced ferredoxin + Acetyl-CoA + CO2 + 2 H+ <=> 2 Oxidized ferredoxin + Pyruvate + CoA (R01196, EC 1.2.7.11). Catalysed by 2-oxoglutarate/2-oxoacid ferredoxin oxidoreductase subunit alpha: AEB_P1612; 2-oxoglutarate/2-oxoacid ferredoxin oxidoreductase subunit beta: AEB_P1613.
4. Enzyme N6-(dihydrolipoyl)lysine <=> Enzyme N6-(lipoyl)lysine. Reaction R07618 (AEB_P1657, AEB_P2256), as in step 6 of module M00009.

Phosphatidylcholine (PC) biosynthesis, PE => PC (module M00091, complete in this genome)
1. Phosphatidylethanolamine <=> Phosphatidyl-N-methylethanolamine. S-Adenosyl-L-methionine + Phosphatidylethanolamine <=> S-Adenosyl-L-homocysteine + Phosphatidyl-N-methylethanolamine (R02056, EC 2.1.1.17). Catalysed by phosphatidylethanolamine/phosphatidyl-N-methylethanolamine N-methyltransferase: AEB_P3313.
2. Phosphatidyl-N-methylethanolamine <=> Phosphatidyl-N-dimethylethanolamine. S-Adenosyl-L-methionine + Phosphatidyl-N-methylethanolamine <=> S-Adenosyl-L-homocysteine + Phosphatidyl-N-dimethylethanolamine (R03424, EC 2.1.1.71). Catalysed by phosphatidylethanolamine/phosphatidyl-N-methylethanolamine N-methyltransferase: AEB_P3313.
3. Phosphatidyl-N-dimethylethanolamine <=> Phosphatidylcholine. S-Adenosyl-L-methionine + Phosphatidyl-N-dimethylethanolamine <=> S-Adenosyl-L-homocysteine + Phosphatidylcholine (R01320, EC 2.1.1.71). Catalysed by phosphatidylethanolamine/phosphatidyl-N-methylethanolamine N-methyltransferase: AEB_P3313.

Phosphatidylethanolamine (PE) biosynthesis, PA => PS => PE (module M00093, complete in this genome)
1. Phosphatidate <=> CDP-diacylglycerol. CTP + Phosphatidate <=> Diphosphate + CDP-diacylglycerol (R01799, EC 2.7.7.41). Catalysed by phosphatidate cytidylyltransferase: AEB_P2766.
2. CDP-diacylglycerol <=> Phosphatidylserine. CDP-diacylglycerol + L-Serine <=> CMP + Phosphatidylserine (R01800, EC 2.7.8.8). Catalysed by CDP-diacylglycerol---serine O-phosphatidyltransferase: AEB_P2774.
3. Phosphatidylserine <=> Phosphatidylethanolamine. Phosphatidylserine <=> Phosphatidylethanolamine + CO2 (R02055, EC 4.1.1.65). Catalysed by phosphatidylserine decarboxylase: AEB_P2775, AEB_P3146, AEB_P3316.

Arginine biosynthesis, ornithine => arginine (module M00844, complete in this genome)
1. Carbamoyl phosphate + L-Ornithine <=> L-Citrulline. Carbamoyl phosphate + L-Ornithine <=> Orthophosphate + L-Citrulline (R01398, EC 2.1.3.3). Catalysed by ornithine carbamoyltransferase: AEB_P0716.
2. L-Citrulline + L-Aspartate <=> N-(L-Arginino)succinate. ATP + L-Citrulline + L-Aspartate <=> AMP + Diphosphate + N-(L-Arginino)succinate (R01954, EC 6.3.4.5). Catalysed by argininosuccinate synthase: AEB_P1686.
3. N-(L-Arginino)succinate <=> L-Arginine + Fumarate. N-(L-Arginino)succinate <=> Fumarate + L-Arginine (R01086, EC 4.3.2.1). Catalysed by argininosuccinate lyase: AEB_P1388.

GDP-Man biosynthesis, Fru-6P => GDP-Man (module M01000, complete in this genome)
1. D-Fructose 6-phosphate <=> D-Mannose 6-phosphate. D-Mannose 6-phosphate <=> D-Fructose 6-phosphate (R00772, EC 5.3.1.8). Catalysed by mannose-6-phosphate isomerase: AEB_P0063, AEB_P2633.
2. D-Mannose 6-phosphate <=> D-Mannose 1-phosphate (R01818, EC 5.4.2.8). Catalysed by phosphomannomutase: AEB_P0673.
3. D-Mannose 1-phosphate <=> GDP-mannose. GTP + D-Mannose 1-phosphate <=> Diphosphate + GDP-mannose (R00885, EC 2.7.7.13). Catalysed by mannose-1-phosphate guanylyltransferase: AEB_P1047.

Cysteine biosynthesis, serine => cysteine (module M00021, complete in this genome)
1. L-Serine <=> O-Acetyl-L-serine. L-Serine + Acetyl-CoA <=> O-Acetyl-L-serine + CoA (R00586, EC 2.3.1.30). Catalysed by serine O-acetyltransferase: AEB_P0094, AEB_P1713.
2. O-Acetyl-L-serine + Hydrogen sulfide <=> L-Cysteine. O-Acetyl-L-serine + Hydrogen sulfide <=> L-Cysteine + Acetate (R00897, EC 2.5.1.47). Catalysed by cysteine synthase: AEB_P2217, AEB_P3263.

Glutathione biosynthesis, glutamate => glutathione (module M00118, complete in this genome)
1. L-Glutamate <=> gamma-L-Glutamyl-L-cysteine. ATP + L-Glutamate + L-Cysteine <=> ADP + Orthophosphate + gamma-L-Glutamyl-L-cysteine (R00894, EC 6.3.2.2). Catalysed by glutamate---cysteine ligase: AEB_P1435.
2. gamma-L-Glutamyl-L-cysteine <=> Glutathione. ATP + gamma-L-Glutamyl-L-cysteine + Glycine <=> ADP + Orthophosphate + Glutathione (R00497, EC 6.3.2.3). Catalysed by glutathione synthase: AEB_P2230.

Phosphate acetyltransferase-acetate kinase pathway, acetyl-CoA => acetate (module M00579, complete in this genome)
1. Acetyl-CoA <=> Acetyl phosphate. Acetyl-CoA + Orthophosphate <=> CoA + Acetyl phosphate (R00230, EC 2.3.1.8). Catalysed by phosphate acetyltransferase: AEB_P3089.
2. Acetyl phosphate <=> Acetate. ATP + Acetate <=> ADP + Acetyl phosphate (R00315, EC 2.7.2.1). Catalysed by acetate kinase: AEB_P3088.

CAM (Crassulacean acid metabolism), light (module M00169, complete in this genome)
1. (S)-Malate <=> Pyruvate + CO2. (S)-Malate + NADP+ <=> Pyruvate + CO2 + NADPH + H+ (R00216, EC 1.1.1.40). Catalysed by malate dehydrogenase (oxaloacetate-decarboxylating)(NADP+): AEB_P0761.
2. Pyruvate <=> Phosphoenolpyruvate. ATP + Pyruvate + Orthophosphate <=> AMP + Phosphoenolpyruvate + Diphosphate (R00206, EC 2.7.9.1). Catalysed by pyruvate, orthophosphate dikinase: AEB_P2210.

Proline degradation, proline => glutamate (module M00970, complete in this genome)
1. L-Proline <=> (S)-1-Pyrroline-5-carboxylate. L-Proline + Quinone <=> (S)-1-Pyrroline-5-carboxylate + Hydroquinone (R01253, EC 1.5.5.2). Catalysed by RHH-type transcriptional regulator, proline utilization regulon repressor / proline dehydrogenase / delta 1-pyrroline-5-carboxylate dehydrogenase: AEB_P0918.
2. (S)-1-Pyrroline-5-carboxylate <=> L-Glutamate 5-semialdehyde. L-Glutamate 5-semialdehyde <=> (S)-1-Pyrroline-5-carboxylate + H2O (R03314). Non-enzymatic.
3. L-Glutamate 5-semialdehyde <=> L-Glutamate. L-Glutamate 5-semialdehyde + NADP+ + H2O <=> L-Glutamate + NADPH + H+ (R13148, EC 1.2.1.88). Catalysed by RHH-type transcriptional regulator, proline utilization regulon repressor / proline dehydrogenase / delta 1-pyrroline-5-carboxylate dehydrogenase: AEB_P0918.

UDP-GlcA/GalA biosynthesis, UDP-Glc => UDP-GlcA => UDP-GalA (module M00999, complete in this genome)
1. UDP-glucose <=> UDP-glucuronate. UDP-glucose + H2O + 2 NAD+ <=> UDP-glucuronate + 2 NADH + 2 H+ (R00286, EC 1.1.1.22). Catalysed by UDPglucose 6-dehydrogenase: AEB_P0069.
2. UDP-glucuronate <=> UDP-D-galacturonate (R01385, EC 5.1.3.6). Catalysed by UDP-glucuronate 4-epimerase: AEB_P1897.

UDP-ManNAcA biosynthesis, UDP-GlcNAc => UDP-ManNAcA (module M01014, complete in this genome)
1. UDP-N-acetyl-alpha-D-glucosamine <=> UDP-N-acetyl-D-mannosamine (R00420, EC 5.1.3.14). Catalysed by UDP-N-acetylglucosamine 2-epimerase (non-hydrolysing): AEB_P0537.
2. UDP-N-acetyl-D-mannosamine <=> UDP-N-acetyl-D-mannosaminouronate. UDP-N-acetyl-D-mannosamine + 2 NAD+ + H2O <=> UDP-N-acetyl-D-mannosaminouronate + 2 NADH + 2 H+ (R03317, EC 1.1.1.336). Catalysed by UDP-N-acetyl-D-mannosaminuronic acid dehydrogenase: AEB_P0536.

Reductive pentose phosphate cycle (Calvin cycle) (module M00165, partly present)
1. CO2 + D-Ribulose 1,5-bisphosphate <=> 3-Phospho-D-glycerate. Reaction R00024. No gene is listed for this step.
2. 3-Phospho-D-glycerate <=> 3-Phospho-D-glyceroyl phosphate. Reaction R01512 (AEB_P1797, AEB_P2680), as in step 7 of module M00001.
3. 3-Phospho-D-glyceroyl phosphate <=> D-Glyceraldehyde 3-phosphate. Reaction R01061 (AEB_P1795, AEB_P2665), as in step 6 of module M00001. Alternatively: Reaction R01063 (AEB_P2665), as in step 6 of module M00001.
4. D-Glyceraldehyde 3-phosphate <=> Glycerone phosphate. Reaction R01015 (AEB_P2174), as in step 5 of module M00001.
5. D-Glyceraldehyde 3-phosphate + Glycerone phosphate <=> D-Fructose 1,6-bisphosphate. Reaction R01068 (AEB_P1798, AEB_P2655), as in step 4 of module M00001.
6. D-Fructose 1,6-bisphosphate <=> D-Fructose 6-phosphate. Reaction R00762 (AEB_P1122, AEB_P0696), as in step 8 of module M00003.
7. D-Fructose 6-phosphate + D-Glyceraldehyde 3-phosphate <=> D-Erythrose 4-phosphate + D-Xylulose 5-phosphate. Reaction R01067 (AEB_P1794), as in step 1 of module M00007.
8. D-Erythrose 4-phosphate + Glycerone phosphate <=> Sedoheptulose 1,7-bisphosphate. Sedoheptulose 1,7-bisphosphate <=> Glycerone phosphate + D-Erythrose 4-phosphate (R01829, EC 4.1.2.13). Catalysed by fructose-bisphosphate aldolase, class I: AEB_P1798, AEB_P2655.
9. From the product of step 7: D-Erythrose 4-phosphate + D-Fructose 6-phosphate <=> Sedoheptulose 7-phosphate + D-Glyceraldehyde 3-phosphate. Reaction R08575 (AEB_P2837), as in step 2 of module M00007.
10. From the product of step 8: Sedoheptulose 1,7-bisphosphate <=> Sedoheptulose 7-phosphate. Sedoheptulose 1,7-bisphosphate + H2O <=> Sedoheptulose 7-phosphate + Orthophosphate (R01845, EC 3.1.3.11, 3.1.3.37). Catalysed by fructose-1,6-bisphosphatase II / sedoheptulose-1,7-bisphosphatase: AEB_P0696.
11. Sedoheptulose 7-phosphate + D-Glyceraldehyde 3-phosphate <=> D-Ribose 5-phosphate + D-Xylulose 5-phosphate. Reaction R01641 (AEB_P1794), as in step 3 of module M00007.
12. D-Ribose 5-phosphate <=> D-Ribulose 5-phosphate. Reaction R01056 (AEB_P1879), as in step 5 of module M00007.
13. From the product of step 11: D-Xylulose 5-phosphate <=> D-Ribulose 5-phosphate. Reaction R01529 (AEB_P0387), as in step 4 of module M00007.
14. D-Ribulose 5-phosphate <=> D-Ribulose 1,5-bisphosphate. Reaction R01523. No gene is listed for this step.

Reductive citrate cycle (Arnon-Buchanan cycle) (module M00173, partly present)
1. Acetyl-CoA <=> Pyruvate. Reaction R01196 (AEB_P1612, AEB_P1613), as in the alternative to steps 1-3 of module M00307.
2. Pyruvate <=> Phosphoenolpyruvate. ATP + Pyruvate + H2O <=> AMP + Phosphoenolpyruvate + Orthophosphate (R00199, EC 2.7.9.2). Catalysed by pyruvate, water dikinase: AEB_P1344, AEB_P1345, AEB_P2662. Alternatively: Reaction R00206 (AEB_P2210), as in step 2 of module M00169.
3. Phosphoenolpyruvate <=> Oxaloacetate. Orthophosphate + Oxaloacetate <=> H2O + Phosphoenolpyruvate + CO2 (R00345, EC 4.1.1.31). Catalysed by phosphoenolpyruvate carboxylase: AEB_P1247.
4. Oxaloacetate <=> (S)-Malate. Reaction R00342 (AEB_P1662), as in step 10 of module M00009.
5. (S)-Malate <=> Fumarate. Reaction R01082 (AEB_P0608, AEB_P1163), as in step 9 of module M00009.
6. Fumarate <=> Succinate. Reaction R02164 (AEB_P1600, AEB_P2115, AEB_P1598, AEB_P1599), as in step 8 of module M00009.
7. Succinate <=> Succinyl-CoA. Reaction R00405 (AEB_P1660, AEB_P0514), as in step 7 of module M00009.
8. Succinyl-CoA <=> 2-Oxoglutarate. Reaction R01197 (AEB_P1612, AEB_P1613), as in the alternative to steps 4-5 of module M00009.
9. 2-Oxoglutarate <=> Isocitrate. Reaction R00267 (AEB_P1748), as in step 3 of module M00009.
10. Isocitrate <=> cis-Aconitate. Reaction R01900 (AEB_P3564), as in step 2 of module M00009.
11. cis-Aconitate <=> Citrate. Reaction R01325 (AEB_P3564), as in step 2 of module M00009.
12. Citrate <=> (3S)-Citryl-CoA. Reaction R01322. No gene is listed for this step.
13. (3S)-Citryl-CoA <=> Oxaloacetate + Acetyl-CoA. Reaction R00354. No gene is listed for this step.

Tetrahydrofolate biosynthesis, GTP => THF (module M00126, partly present)
1. GTP <=> Formamidopyrimidine nucleoside triphosphate. GTP + H2O <=> Formamidopyrimidine nucleoside triphosphate (R00428, EC 3.5.4.16). Catalysed by GTP cyclohydrolase IA: AEB_P2000.
2. Formamidopyrimidine nucleoside triphosphate <=> 2,5-Diaminopyrimidine nucleoside triphosphate. Formamidopyrimidine nucleoside triphosphate + H2O <=> 2,5-Diaminopyrimidine nucleoside triphosphate + Formate (R05046, EC 3.5.4.16). Catalysed by GTP cyclohydrolase IA: AEB_P2000.
3. 2,5-Diaminopyrimidine nucleoside triphosphate <=> 2,5-Diamino-6-(5'-triphosphoryl-3',4'-trihydroxy-2'-oxopentyl)-amino-4-oxopyrimidine (R05048, EC 3.5.4.16). Catalysed by GTP cyclohydrolase IA: AEB_P2000.
4. 2,5-Diamino-6-(5'-triphosphoryl-3',4'-trihydroxy-2'-oxopentyl)-amino-4-oxopyrimidine <=> 7,8-Dihydroneopterin 3'-triphosphate. 7,8-Dihydroneopterin 3'-triphosphate + H2O <=> 2,5-Diamino-6-(5'-triphosphoryl-3',4'-trihydroxy-2'-oxopentyl)-amino-4-oxopyrimidine (R04639, EC 3.5.4.16). Catalysed by GTP cyclohydrolase IA: AEB_P2000.
5. 7,8-Dihydroneopterin 3'-triphosphate <=> Dihydroneopterin phosphate. Reaction R04638. No gene is listed for this step.
6. Dihydroneopterin phosphate <=> 7,8-Dihydroneopterin. Reaction R04621. No gene is listed for this step.
* Alternative to steps 5-6: 7,8-Dihydroneopterin 3'-triphosphate <=> 7,8-Dihydroneopterin. 7,8-Dihydroneopterin 3'-triphosphate + 3 H2O <=> 7,8-Dihydroneopterin + 3 Orthophosphate (R04620, EC 3.1.3.1). Catalysed by alkaline phosphatase: AEB_P0204; alkaline phosphatase D: AEB_P0128, AEB_P3486.
7. 7,8-Dihydroneopterin <=> 6-(Hydroxymethyl)-7,8-dihydropterin. Reaction R03504. No gene is listed for this step.
8. 6-(Hydroxymethyl)-7,8-dihydropterin <=> 6-Hydroxymethyl-7,8-dihydropterin diphosphate. ATP + 6-(Hydroxymethyl)-7,8-dihydropterin <=> AMP + 6-Hydroxymethyl-7,8-dihydropterin diphosphate (R03503, EC 2.7.6.3). Catalysed by 2-amino-4-hydroxy-6-hydroxymethyldihydropteridine diphosphokinase: AEB_P1019.
9. From the product of step 7: 6-(Hydroxymethyl)-7,8-dihydropterin <=> Dihydropteroate. 6-(Hydroxymethyl)-7,8-dihydropterin + 4-Aminobenzoate <=> Dihydropteroate + H2O (R03066, EC 2.5.1.15). Catalysed by dihydropteroate synthase: AEB_P2863.
10. From the product of step 8: 6-Hydroxymethyl-7,8-dihydropterin diphosphate <=> Dihydropteroate. 6-Hydroxymethyl-7,8-dihydropterin diphosphate + 4-Aminobenzoate <=> Diphosphate + Dihydropteroate (R03067, EC 2.5.1.15). Catalysed by dihydropteroate synthase: AEB_P2863.
11. Dihydropteroate <=> Dihydrofolate. ATP + Dihydropteroate + L-Glutamate <=> ADP + Orthophosphate + Dihydrofolate (R02237, EC 6.3.2.12, 6.3.2.17). Catalysed by dihydrofolate synthase / folylpolyglutamate synthase: AEB_P1525.
12. Dihydrofolate <=> Tetrahydrofolate. Tetrahydrofolate + NAD+ <=> Dihydrofolate + NADH + H+ (R00936, EC 1.5.1.3). Catalysed by dihydrofolate reductase: AEB_P0504. Alternatively: Tetrahydrofolate + NADP+ <=> Dihydrofolate + NADPH + H+ (R00939, EC 1.5.1.3). Catalysed by dihydrofolate reductase: AEB_P0504.

Pentose phosphate pathway (Pentose phosphate cycle) (module M00004, partly present)
1. beta-D-Glucose 6-phosphate <=> D-Glucono-1,5-lactone 6-phosphate. Reaction R02736 (AEB_P1251), as in step 1 of module M00008. Alternatively: beta-D-Glucose 6-phosphate + NAD+ <=> D-Glucono-1,5-lactone 6-phosphate + NADH + H+ (R10907, EC 1.1.1.363). Catalysed by glucose-6-phosphate 1-dehydrogenase: AEB_P1251.
2. D-Glucono-1,5-lactone 6-phosphate <=> 6-Phospho-D-gluconate. Reaction R02035 (AEB_P3498, AEB_P2696), as in step 2 of module M00008.
3. 6-Phospho-D-gluconate <=> D-Ribulose 5-phosphate. Reaction R01528 or R10221. No gene is listed for this step.
4. D-Ribulose 5-phosphate <=> D-Xylulose 5-phosphate. Reaction R01529 (AEB_P0387), as in step 4 of module M00007.
5. From the product of step 3: D-Ribulose 5-phosphate <=> D-Ribose 5-phosphate. Reaction R01056 (AEB_P1879), as in step 5 of module M00007.
6. D-Ribose 5-phosphate + D-Xylulose 5-phosphate <=> Sedoheptulose 7-phosphate + D-Glyceraldehyde 3-phosphate. Reaction R01641 (AEB_P1794), as in step 3 of module M00007.
7. Sedoheptulose 7-phosphate + D-Glyceraldehyde 3-phosphate <=> D-Erythrose 4-phosphate + D-Fructose 6-phosphate. Reaction R08575 (AEB_P2837), as in step 2 of module M00007.
8. D-Erythrose 4-phosphate + D-Xylulose 5-phosphate <=> D-Fructose 6-phosphate + D-Glyceraldehyde 3-phosphate. Reaction R01067 (AEB_P1794), as in step 1 of module M00007.
9. D-Fructose 6-phosphate <=> alpha-D-Glucose 6-phosphate. Reaction R13199 (AEB_P1981), as in step 2 of module M00001.
10. alpha-D-Glucose 6-phosphate <=> beta-D-Glucose 6-phosphate (R02739, EC 5.3.1.9). Catalysed by glucose-6-phosphate isomerase: AEB_P1981.

Heme biosynthesis, plants and bacteria, glutamate => heme (module M00121, partly present)
1. L-Glutamate <=> L-Glutamyl-tRNA(Glu). tRNA(Glu) + L-Glutamate + ATP <=> L-Glutamyl-tRNA(Glu) + Diphosphate + AMP (R05578, EC 6.1.1.17). Catalysed by glutamyl-tRNA synthetase: AEB_P0914, AEB_P2162.
2. L-Glutamyl-tRNA(Glu) <=> (S)-4-Amino-5-oxopentanoate. Reaction R04109. No gene is listed for this step.
3. (S)-4-Amino-5-oxopentanoate <=> 5-Aminolevulinate. 5-Aminolevulinate <=> (S)-4-Amino-5-oxopentanoate (R02272, EC 5.4.3.8). Catalysed by glutamate-1-semialdehyde 2,1-aminomutase: AEB_P3315.
4. 5-Aminolevulinate <=> Porphobilinogen. 2 5-Aminolevulinate <=> Porphobilinogen + 2 H2O (R00036, EC 4.2.1.24). Catalysed by porphobilinogen synthase: AEB_P0564.
5. Porphobilinogen <=> Hydroxymethylbilane. 4 Porphobilinogen + H2O <=> Hydroxymethylbilane + 4 Ammonia (R00084, EC 2.5.1.61). Catalysed by hydroxymethylbilane synthase: AEB_P1365.
6. Hydroxymethylbilane <=> Uroporphyrinogen III. Hydroxymethylbilane <=> Uroporphyrinogen III + H2O (R03165, EC 4.2.1.75). Catalysed by uroporphyrinogen-III synthase: AEB_P1366.
7. Uroporphyrinogen III <=> Coproporphyrinogen III. Uroporphyrinogen III <=> Coproporphyrinogen III + 4 CO2 (R03197, EC 4.1.1.37). Catalysed by uroporphyrinogen decarboxylase: AEB_P0587.
8. Coproporphyrinogen III <=> Protoporphyrinogen IX. Coproporphyrinogen III + Oxygen <=> Protoporphyrinogen IX + 2 CO2 + 2 H2O (R03220, EC 1.3.3.3). Catalysed by coproporphyrinogen III oxidase: AEB_P3439. Alternatively: Coproporphyrinogen III + 2 S-Adenosyl-L-methionine <=> Protoporphyrinogen IX + 2 CO2 + 2 L-Methionine + 2 5'-Deoxyadenosine (R06895, EC 1.3.98.3). Catalysed by oxygen-independent coproporphyrinogen III oxidase: AEB_P2994.
9. Protoporphyrinogen IX <=> Protoporphyrin. Protoporphyrinogen IX + 3 Acceptor <=> Protoporphyrin + 3 Reduced acceptor (R12605, EC 1.3.99.-). Catalysed by protoporphyrinogen IX oxidase: AEB_P0586.
10. Protoporphyrin <=> Heme. Protoporphyrin + Fe2+ <=> Heme + 2 H+ (R00310, EC 4.98.1.1). Catalysed by protoporphyrin/coproporphyrin ferrochelatase: AEB_P1051.

Histidine biosynthesis, PRPP => histidine (module M00026, partly present)
1. 5-Phospho-alpha-D-ribose 1-diphosphate <=> 1-(5-Phospho-D-ribosyl)-ATP. 1-(5-Phospho-D-ribosyl)-ATP + Diphosphate <=> ATP + 5-Phospho-alpha-D-ribose 1-diphosphate (R01071, EC 2.4.2.17). Catalysed by ATP phosphoribosyltransferase: AEB_P2918; ATP phosphoribosyltransferase regulatory subunit: AEB_P1382.
2. 1-(5-Phospho-D-ribosyl)-ATP <=> Phosphoribosyl-AMP. 1-(5-Phospho-D-ribosyl)-ATP + H2O <=> Phosphoribosyl-AMP + Diphosphate (R04035, EC 3.6.1.31). Catalysed by phosphoribosyl-ATP pyrophosphohydrolase: AEB_P3455.
3. Phosphoribosyl-AMP <=> 5-(5-Phospho-D-ribosylaminoformimino)-1-(5-phosphoribosyl)-imidazole-4-carboxamide. Reaction R04037. No gene is listed for this step.
4. 5-(5-Phospho-D-ribosylaminoformimino)-1-(5-phosphoribosyl)-imidazole-4-carboxamide <=> N-(5'-Phospho-D-1'-ribulosylformimino)-5-amino-1-(5''-phospho-D-ribosyl)-4-imidazolecarboxamide (R04640, EC 5.3.1.16). Catalysed by phosphoribosylformimino-5-aminoimidazole carboxamide ribotide isomerase: AEB_P3458.
5. N-(5'-Phospho-D-1'-ribulosylformimino)-5-amino-1-(5''-phospho-D-ribosyl)-4-imidazolecarboxamide <=> D-erythro-1-(Imidazol-4-yl)glycerol 3-phosphate. N-(5'-Phospho-D-1'-ribulosylformimino)-5-amino-1-(5''-phospho-D-ribosyl)-4-imidazolecarboxamide + L-Glutamine <=> D-erythro-1-(Imidazol-4-yl)glycerol 3-phosphate + 1-(5'-Phosphoribosyl)-5-amino-4-imidazolecarboxamide + L-Glutamate (R04558, EC 4.3.2.10). Catalysed by imidazole glycerol-phosphate synthase subunit HisF: AEB_P3456; imidazole glycerol-phosphate synthase subunit HisH: AEB_P3459.
6. D-erythro-1-(Imidazol-4-yl)glycerol 3-phosphate <=> 3-(Imidazol-4-yl)-2-oxopropyl phosphate. D-erythro-1-(Imidazol-4-yl)glycerol 3-phosphate <=> 3-(Imidazol-4-yl)-2-oxopropyl phosphate + H2O (R03457, EC 4.2.1.19). Catalysed by imidazoleglycerol-phosphate dehydratase: AEB_P3460.
7. 3-(Imidazol-4-yl)-2-oxopropyl phosphate <=> L-Histidinol phosphate. L-Histidinol phosphate + 2-Oxoglutarate <=> 3-(Imidazol-4-yl)-2-oxopropyl phosphate + L-Glutamate (R03243, EC 2.6.1.9). Catalysed by histidinol-phosphate aminotransferase: AEB_P0951.
8. L-Histidinol phosphate <=> L-Histidinol. L-Histidinol phosphate + H2O <=> L-Histidinol + Orthophosphate (R03013, EC 3.1.3.15). Catalysed by histidinol-phosphatase: AEB_P0699.
9. L-Histidinol <=> L-Histidinal. L-Histidinol + NAD+ <=> L-Histidinal + NADH + H+ (R03012, EC 1.1.1.23). Catalysed by histidinol dehydrogenase: AEB_P2919.
10. L-Histidinal <=> L-Histidine. L-Histidinal + H2O + NAD+ <=> L-Histidine + NADH + H+ (R01163, EC 1.1.1.23). Catalysed by histidinol dehydrogenase: AEB_P2919.

Riboflavin biosynthesis, plants and bacteria, GTP => riboflavin/FMN/FAD (module M00125, partly present)
1. GTP <=> 2,5-Diamino-6-(5-phospho-D-ribosylamino)pyrimidin-4(3H)-one. GTP + 4 H2O <=> Formate + 2,5-Diamino-6-(5-phospho-D-ribosylamino)pyrimidin-4(3H)-one + 2 Orthophosphate (R00425, EC 3.5.4.25). Catalysed by 3,4-dihydroxy 2-butanone 4-phosphate synthase / GTP cyclohydrolase II: AEB_P1108.
2. 2,5-Diamino-6-(5-phospho-D-ribosylamino)pyrimidin-4(3H)-one <=> 5-Amino-6-(5'-phosphoribosylamino)uracil. 2,5-Diamino-6-(5-phospho-D-ribosylamino)pyrimidin-4(3H)-one + H2O <=> 5-Amino-6-(5'-phosphoribosylamino)uracil + Ammonia (R03459, EC 3.5.4.26). Catalysed by diaminohydroxyphosphoribosylaminopyrimidine deaminase / 5-amino-6-(5-phosphoribosylamino)uracil reductase: AEB_P1106.
3. 5-Amino-6-(5'-phosphoribosylamino)uracil <=> 5-Amino-6-(5'-phospho-D-ribitylamino)uracil. 5-Amino-6-(5'-phospho-D-ribitylamino)uracil + NADP+ <=> 5-Amino-6-(5'-phosphoribosylamino)uracil + NADPH + H+ (R03458, EC 1.1.1.193). Catalysed by diaminohydroxyphosphoribosylaminopyrimidine deaminase / 5-amino-6-(5-phosphoribosylamino)uracil reductase: AEB_P1106.
4. 5-Amino-6-(5'-phospho-D-ribitylamino)uracil <=> 5-Amino-6-(1-D-ribitylamino)uracil. Reaction R07280. No gene is listed for this step.
5. New starting compound: D-Ribulose 5-phosphate <=> L-3,4-Dihydroxybutan-2-one 4-phosphate. D-Ribulose 5-phosphate <=> L-3,4-Dihydroxybutan-2-one 4-phosphate + Formate (R07281, EC 4.1.99.12). Catalysed by 3,4-dihydroxy 2-butanone 4-phosphate synthase / GTP cyclohydrolase II: AEB_P1108.
6. 5-Amino-6-(1-D-ribitylamino)uracil + L-3,4-Dihydroxybutan-2-one 4-phosphate <=> 6,7-Dimethyl-8-(D-ribityl)lumazine. 5-Amino-6-(1-D-ribitylamino)uracil + L-3,4-Dihydroxybutan-2-one 4-phosphate <=> 6,7-Dimethyl-8-(D-ribityl)lumazine + 2 H2O + Orthophosphate (R04457, EC 2.5.1.78). Catalysed by 6,7-dimethyl-8-ribityllumazine synthase: AEB_P1109.
7. 6,7-Dimethyl-8-(D-ribityl)lumazine <=> Riboflavin. 2 6,7-Dimethyl-8-(D-ribityl)lumazine <=> Riboflavin + 5-Amino-6-(1-D-ribitylamino)uracil (R00066, EC 2.5.1.9). Catalysed by riboflavin synthase: AEB_P1107.
8. Riboflavin <=> FMN. ATP + Riboflavin <=> ADP + FMN (R00549, EC 2.7.1.26). Catalysed by riboflavin kinase / FMN adenylyltransferase: AEB_P0505.
